AGORA2 Bacillus cereus VD136: Pyrimidine catabolism
Organism: Bacillus cereus VD136
13 reactions and 11 genes.

- dCMP + H2O + H+ <=> dUMP + Ammonium in the cytosol. DCMP Deaminase (EC 3.5.4.12), encoded by IIW_RS21930.
- dUMP + H2O => Deoxyuridine + phosphate in the cytosol. 5-Nucleotidase (dUMP) (EC 3.1.3.5, 3.1.3.89), encoded by IIW_RS09415 or IIW_RS20830.
- (S)-dihydroorotate + NAD+ => H+ + NADH + Orotate in the cytosol. NAD dependent dihydoorotic acid dehydrogenase, encoded by 1053234.3.4370_11.peg or 1053234.3.4371_10.peg.
- dUTP + H2O => dUMP + H+ + Diphosphate in the cytosol. DUTP Diphosphatase (EC 3.6.1.-, 3.6.1.23, 3.6.1.9), encoded by IIW_RS13375.
- dCMP + H2O => Deoxycytidine + phosphate in the cytosol. 5-Nucleotidase (dCMP) (EC 3.1.3.5, 3.1.3.89), encoded by IIW_RS09415 or IIW_RS20830.
- Deoxycytidine + H2O + H+ => Deoxyuridine + Ammonium in the cytosol. Deoxycytidine Deaminase (EC 3.5.4.5), encoded by IIW_RS11580 or IIW_RS21800.
- CMP + H2O => Cytidine + phosphate in the cytosol. 5-Nucleotidase (CMP) (EC 3.1.3.5, 3.1.3.91), encoded by IIW_RS09415 or IIW_RS20830.
- Cytidine + H2O + H+ => Ammonium + Uridine in the cytosol. Cytidine Deaminase (EC 3.5.4.5), encoded by IIW_RS11580 or IIW_RS21800.
- phosphate + Uridine <=> alpha-D-Ribose 1-phosphate + uracil in the cytosol. Pyrimidine-Nucleoside Phosphorylase (Uracil) (EC 2.4.2.2, 2.4.2.3), encoded by IIW_RS11575 or IIW_RS20750.
- cytosine + alpha-D-Ribose 1-phosphate <=> Cytidine + phosphate in the cytosol. pyrimidine nucleoside phosphorylase cytosine (EC 2.4.2.2), encoded by IIW_RS11575 or IIW_RS20750.
- dTMP + H2O => phosphate + Thymidine in the cytosol. 5-Nucleotidase (dTMP) (EC 3.1.3.35, 3.1.3.5, 3.1.3.89), encoded by IIW_RS20830 or IIW_RS09415.
- H2O + P1,P4-Bis(5-uridyl) tetraphosphate; UppppU <=> 2 H+ + UMP + UTP in the cytosol. P1,P4-Bis(5-nucleosyl)-tetraphosphate nucleotidohydrolase (EC 3.6.1.17), encoded by IIW_RS17650.
- H2O + UMP => phosphate + Uridine in the cytosol. 5-Nucleotidase (UMP) (EC 3.1.3.5), encoded by IIW_RS20830 or IIW_RS09415.

Genes: IIW_RS11580, IIW_RS21800, IIW_RS21930, 1053234.3.4370_11.peg, 1053234.3.4371_10.peg, IIW_RS13375, IIW_RS09415, IIW_RS20830, IIW_RS11575, IIW_RS20750, IIW_RS17650